# Fatty acid metabolism - Anabaenopsis elenkinii
KEGG pathway aee01212
Organism: Anabaenopsis elenkinii (Prokaryotes > Bacteria > Cyanobacteriota > Anabaenopsis)
Derived from the reference map by orthology, which does not show that the pathway is active here.
Class: Pathway map

Fatty acid biosynthesis, elongation (module M00083, complete in this genome)
1. Acetyl-[acyl-carrier protein] + Malonyl-[acyl-carrier protein] => Acetoacetyl-[acp]. Acetyl-[acyl-carrier protein] + Malonyl-[acyl-carrier protein] <=> Acetoacetyl-[acp] + CO2 + Acyl-carrier protein (R04355, EC 2.3.1.179). Catalysed by 3-oxoacyl-[acyl-carrier-protein] synthase II: IM676_01065, fabF (IM676_17445).
2. Acetoacetyl-[acp] => (3R)-3-Hydroxybutanoyl-[acyl-carrier protein]. (3R)-3-Hydroxybutanoyl-[acyl-carrier protein] + NADP+ <=> Acetoacetyl-[acp] + NADPH + H+ (R04533, EC 1.1.1.100). Catalysed by 3-oxoacyl-[acyl-carrier protein] reductase: fabG (IM676_14615).
3. (3R)-3-Hydroxybutanoyl-[acyl-carrier protein] => But-2-enoyl-[acyl-carrier protein]. (3R)-3-Hydroxybutanoyl-[acyl-carrier protein] <=> But-2-enoyl-[acyl-carrier protein] + H2O (R04428, EC 4.2.1.59). Catalysed by 3-hydroxyacyl-[acyl-carrier-protein] dehydratase: fabZ (IM676_06550).
4. But-2-enoyl-[acyl-carrier protein] => Butyryl-[acp]. Butyryl-[acp] + NAD+ <=> But-2-enoyl-[acyl-carrier protein] + NADH + H+ (R04429, EC 1.3.1.9). Catalysed by enoyl-[acyl-carrier protein] reductase I: fabI (IM676_19155). Alternatively: Butyryl-[acp] + NADP+ <=> But-2-enoyl-[acyl-carrier protein] + NADPH + H+ (R04430, EC 1.3.1.10). Catalysed by enoyl-[acyl-carrier protein] reductase I: fabI.
5. Butyryl-[acp] + Malonyl-[acyl-carrier protein] => 3-Oxohexanoyl-[acp]. Butyryl-[acp] + Malonyl-[acyl-carrier protein] <=> 3-Oxohexanoyl-[acp] + CO2 + Acyl-carrier protein (R04952, EC 2.3.1.179). Catalysed by 3-oxoacyl-[acyl-carrier-protein] synthase II: IM676_01065, fabF.
6. 3-Oxohexanoyl-[acp] => (3R)-3-Hydroxyhexanoyl-[acyl-carrier protein]. (3R)-3-Hydroxyhexanoyl-[acyl-carrier protein] + NADP+ <=> 3-Oxohexanoyl-[acp] + NADPH + H+ (R04953, EC 1.1.1.100). Catalysed by 3-oxoacyl-[acyl-carrier protein] reductase: fabG.
7. (3R)-3-Hydroxyhexanoyl-[acyl-carrier protein] => trans-Hex-2-enoyl-[acp]. (3R)-3-Hydroxyhexanoyl-[acyl-carrier protein] <=> trans-Hex-2-enoyl-[acp] + H2O (R04954, EC 4.2.1.59). Catalysed by 3-hydroxyacyl-[acyl-carrier-protein] dehydratase: fabZ.
8. trans-Hex-2-enoyl-[acp] => Hexanoyl-[acp]. Hexanoyl-[acp] + NAD+ <=> trans-Hex-2-enoyl-[acp] + NADH + H+ (R04955, EC 1.3.1.9). Catalysed by enoyl-[acyl-carrier protein] reductase I: fabI. Alternatively: Hexanoyl-[acp] + NADP+ <=> trans-Hex-2-enoyl-[acp] + NADPH + H+ (R04956, EC 1.3.1.10). Catalysed by enoyl-[acyl-carrier protein] reductase I: fabI.
9. Hexanoyl-[acp] + Malonyl-[acyl-carrier protein] => 3-Oxooctanoyl-[acp]. Hexanoyl-[acp] + Malonyl-[acyl-carrier protein] <=> 3-Oxooctanoyl-[acp] + CO2 + Acyl-carrier protein (R04957, EC 2.3.1.179). Catalysed by 3-oxoacyl-[acyl-carrier-protein] synthase II: IM676_01065, fabF.
10. 3-Oxooctanoyl-[acp] => (3R)-3-Hydroxyoctanoyl-[acyl-carrier protein]. (3R)-3-Hydroxyoctanoyl-[acyl-carrier protein] + NADP+ <=> 3-Oxooctanoyl-[acp] + NADPH + H+ (R04536, EC 1.1.1.100). Catalysed by 3-oxoacyl-[acyl-carrier protein] reductase: fabG.
11. (3R)-3-Hydroxyoctanoyl-[acyl-carrier protein] => trans-Oct-2-enoyl-[acp]. (3R)-3-Hydroxyoctanoyl-[acyl-carrier protein] <=> trans-Oct-2-enoyl-[acp] + H2O (R04537, EC 4.2.1.59). Catalysed by 3-hydroxyacyl-[acyl-carrier-protein] dehydratase: fabZ.
12. trans-Oct-2-enoyl-[acp] => Octanoyl-[acp]. Octanoyl-[acp] + NAD+ <=> trans-Oct-2-enoyl-[acp] + NADH + H+ (R04958, EC 1.3.1.9). Catalysed by enoyl-[acyl-carrier protein] reductase I: fabI. Alternatively: Octanoyl-[acp] + NADP+ <=> trans-Oct-2-enoyl-[acp] + NADPH + H+ (R04959, EC 1.3.1.10). Catalysed by enoyl-[acyl-carrier protein] reductase I: fabI.
13. Octanoyl-[acp] + Malonyl-[acyl-carrier protein] => 3-Oxodecanoyl-[acp]. Octanoyl-[acp] + Malonyl-[acyl-carrier protein] <=> 3-Oxodecanoyl-[acp] + CO2 + Acyl-carrier protein (R04960, EC 2.3.1.179). Catalysed by 3-oxoacyl-[acyl-carrier-protein] synthase II: IM676_01065, fabF.
14. 3-Oxodecanoyl-[acp] => (3R)-3-Hydroxydecanoyl-[acyl-carrier protein]. (3R)-3-Hydroxydecanoyl-[acyl-carrier protein] + NADP+ <=> 3-Oxodecanoyl-[acp] + NADPH (R04534, EC 1.1.1.100). Catalysed by 3-oxoacyl-[acyl-carrier protein] reductase: fabG.
15. (3R)-3-Hydroxydecanoyl-[acyl-carrier protein] => trans-Dec-2-enoyl-[acp]. (3R)-3-Hydroxydecanoyl-[acyl-carrier protein] <=> trans-Dec-2-enoyl-[acp] + H2O (R04535, EC 4.2.1.59). Catalysed by 3-hydroxyacyl-[acyl-carrier-protein] dehydratase: fabZ.
16. trans-Dec-2-enoyl-[acp] => Decanoyl-[acp]. Decanoyl-[acp] + NAD+ <=> trans-Dec-2-enoyl-[acp] + NADH + H+ (R04961, EC 1.3.1.9). Catalysed by enoyl-[acyl-carrier protein] reductase I: fabI. Alternatively: Decanoyl-[acp] + NADP+ <=> trans-Dec-2-enoyl-[acp] + NADPH + H+ (R04962, EC 1.3.1.10). Catalysed by enoyl-[acyl-carrier protein] reductase I: fabI.
17. Decanoyl-[acp] + Malonyl-[acyl-carrier protein] => 3-Oxododecanoyl-[acp]. Decanoyl-[acp] + Malonyl-[acyl-carrier protein] <=> 3-Oxododecanoyl-[acp] + CO2 + Acyl-carrier protein (R04963, EC 2.3.1.179). Catalysed by 3-oxoacyl-[acyl-carrier-protein] synthase II: IM676_01065, fabF.
18. 3-Oxododecanoyl-[acp] => (3R)-3-Hydroxydodecanoyl-[acyl-carrier protein]. (3R)-3-Hydroxydodecanoyl-[acyl-carrier protein] + NADP+ <=> 3-Oxododecanoyl-[acp] + NADPH + H+ (R04964, EC 1.1.1.100). Catalysed by 3-oxoacyl-[acyl-carrier protein] reductase: fabG.
19. (3R)-3-Hydroxydodecanoyl-[acyl-carrier protein] => trans-Dodec-2-enoyl-[acp]. (3R)-3-Hydroxydodecanoyl-[acyl-carrier protein] <=> trans-Dodec-2-enoyl-[acp] + H2O (R04965, EC 4.2.1.59). Catalysed by 3-hydroxyacyl-[acyl-carrier-protein] dehydratase: fabZ.
20. trans-Dodec-2-enoyl-[acp] => Dodecanoyl-[acyl-carrier protein]. Dodecanoyl-[acyl-carrier protein] + NAD+ <=> trans-Dodec-2-enoyl-[acp] + NADH + H+ (R04724, EC 1.3.1.9). Catalysed by enoyl-[acyl-carrier protein] reductase I: fabI. Alternatively: Dodecanoyl-[acyl-carrier protein] + NADP+ <=> trans-Dodec-2-enoyl-[acp] + NADPH + H+ (R04725, EC 1.3.1.10). Catalysed by enoyl-[acyl-carrier protein] reductase I: fabI.
21. Dodecanoyl-[acyl-carrier protein] + Malonyl-[acyl-carrier protein] => 3-Oxotetradecanoyl-[acp]. Dodecanoyl-[acyl-carrier protein] + Malonyl-[acyl-carrier protein] <=> 3-Oxotetradecanoyl-[acp] + CO2 + Acyl-carrier protein (R04726, EC 2.3.1.179). Catalysed by 3-oxoacyl-[acyl-carrier-protein] synthase II: IM676_01065, fabF.
22. 3-Oxotetradecanoyl-[acp] => (3R)-3-Hydroxytetradecanoyl-[acyl-carrier protein]. (3R)-3-Hydroxytetradecanoyl-[acyl-carrier protein] + NADP+ <=> 3-Oxotetradecanoyl-[acp] + NADPH + H+ (R04566, EC 1.1.1.100). Catalysed by 3-oxoacyl-[acyl-carrier protein] reductase: fabG.
23. (3R)-3-Hydroxytetradecanoyl-[acyl-carrier protein] => trans-Tetradec-2-enoyl-[acp]. (3R)-3-Hydroxytetradecanoyl-[acyl-carrier protein] <=> trans-Tetradec-2-enoyl-[acp] + H2O (R04568, EC 4.2.1.59). Catalysed by 3-hydroxyacyl-[acyl-carrier-protein] dehydratase: fabZ.
24. trans-Tetradec-2-enoyl-[acp] => Tetradecanoyl-[acp]. Tetradecanoyl-[acp] + NAD+ <=> trans-Tetradec-2-enoyl-[acp] + NADH + H+ (R04966, EC 1.3.1.9). Catalysed by enoyl-[acyl-carrier protein] reductase I: fabI. Alternatively: Tetradecanoyl-[acp] + NADP+ <=> trans-Tetradec-2-enoyl-[acp] + NADPH + H+ (R04967, EC 1.3.1.10). Catalysed by enoyl-[acyl-carrier protein] reductase I: fabI.
25. Tetradecanoyl-[acp] + Malonyl-[acyl-carrier protein] => 3-Oxohexadecanoyl-[acp]. Tetradecanoyl-[acp] + Malonyl-[acyl-carrier protein] <=> 3-Oxohexadecanoyl-[acp] + CO2 + Acyl-carrier protein (R04968, EC 2.3.1.179). Catalysed by 3-oxoacyl-[acyl-carrier-protein] synthase II: IM676_01065, fabF.
26. 3-Oxohexadecanoyl-[acp] => (3R)-3-Hydroxypalmitoyl-[acyl-carrier protein]. (3R)-3-Hydroxypalmitoyl-[acyl-carrier protein] + NADP+ <=> 3-Oxohexadecanoyl-[acp] + NADPH + H+ (R04543, EC 1.1.1.100). Catalysed by 3-oxoacyl-[acyl-carrier protein] reductase: fabG.
27. (3R)-3-Hydroxypalmitoyl-[acyl-carrier protein] => trans-Hexadec-2-enoyl-[acp]. (3R)-3-Hydroxypalmitoyl-[acyl-carrier protein] <=> trans-Hexadec-2-enoyl-[acp] + H2O (R04544, EC 4.2.1.59). Catalysed by 3-hydroxyacyl-[acyl-carrier-protein] dehydratase: fabZ.
28. trans-Hexadec-2-enoyl-[acp] => Hexadecanoyl-[acp]. Hexadecanoyl-[acp] + NAD+ <=> trans-Hexadec-2-enoyl-[acp] + NADH + H+ (R04969, EC 1.3.1.9). Catalysed by enoyl-[acyl-carrier protein] reductase I: fabI. Alternatively: Hexadecanoyl-[acp] + NADP+ <=> trans-Hexadec-2-enoyl-[acp] + NADPH + H+ (R04970, EC 1.3.1.10). Catalysed by enoyl-[acyl-carrier protein] reductase I: fabI.

Fatty acid biosynthesis, initiation (module M00082, complete in this genome)
1. Acetyl-CoA => Malonyl-CoA. ATP + Acetyl-CoA + HCO3- <=> ADP + Orthophosphate + Malonyl-CoA (R00742, EC 6.4.1.2). Catalysed by acetyl-CoA carboxylase, biotin carboxylase subunit: accC (IM676_13075); acetyl-CoA carboxylase carboxyl transferase subunit alpha: IM676_14765; acetyl-CoA carboxylase carboxyl transferase subunit beta: IM676_09570; acetyl-CoA carboxylase biotin carboxyl carrier protein: accB (IM676_15375).
2. Malonyl-CoA => Malonyl-[acyl-carrier protein]. Malonyl-CoA + Acyl-carrier protein <=> CoA + Malonyl-[acyl-carrier protein] (R01626, EC 2.3.1.39). Catalysed by [acyl-carrier-protein] S-malonyltransferase: fabD (IM676_11715).
3. From the substrate of step 1: Acetyl-CoA => Acetyl-[acyl-carrier protein]. Reaction R01624. No gene is listed for this step.
4. Acetyl-[acyl-carrier protein] + Malonyl-[acyl-carrier protein] => Acetoacetyl-[acp]. Reaction R04355 (IM676_01065, fabF), as in step 1 of module M00083.
  Alternative to steps 3-4: Acetyl-CoA + Malonyl-[acyl-carrier protein] => Acetoacetyl-[acp]. Acetyl-CoA + Malonyl-[acyl-carrier protein] <=> Acetoacetyl-[acp] + CoA + CO2 (R10707, EC 2.3.1.180). Catalysed by 3-oxoacyl-[acyl-carrier-protein] synthase III: IM676_11720.

Further reactions
  Hexadecanoic acid => Palmitoyl-CoA. ATP + Hexadecanoic acid + CoA <=> AMP + Palmitoyl-CoA + Diphosphate (R01280, EC 6.2.1.3). Catalysed by long-chain-fatty-acid---CoA ligase: IM676_04960, IM676_05100.
  Hexadecanoyl-[acp] => 3-Oxostearoyl-[acp]. Hexadecanoyl-[acp] + Malonyl-[acyl-carrier protein] <=> 3-Oxostearoyl-[acp] + Acyl-carrier protein + CO2 (R07762, EC 2.3.1.179). Catalysed by 3-oxoacyl-[acyl-carrier-protein] synthase II: IM676_01065, fabF.
  3-Oxostearoyl-[acp] => (3R)-3-Hydroxyoctadecanoyl-[acyl-carrier protein]. 3-Oxostearoyl-[acp] + NADPH + H+ <=> (3R)-3-Hydroxyoctadecanoyl-[acyl-carrier protein] + NADP+ (R07763, EC 1.1.1.100). Catalysed by 3-oxoacyl-[acyl-carrier protein] reductase: fabG.
  (3R)-3-Hydroxyoctadecanoyl-[acyl-carrier protein] => (2E)-Octadecenoyl-[acp]. (3R)-3-Hydroxyoctadecanoyl-[acyl-carrier protein] <=> (2E)-Octadecenoyl-[acp] + H2O (R07764, EC 2.3.1.-, 4.2.1.-). Catalysed by 3-hydroxyacyl-[acyl-carrier-protein] dehydratase: fabZ.
  (2E)-Octadecenoyl-[acp] => Octadecanoyl-[acyl-carrier protein]. (2E)-Octadecenoyl-[acp] + NADH + H+ <=> Octadecanoyl-[acyl-carrier protein] + NAD+ (R07765, EC 1.3.1.9). Catalysed by enoyl-[acyl-carrier protein] reductase I: fabI.
  Links Stearoyl-CoA and Oleoyl-CoA. Stearoyl-CoA + 2 Ferrocytochrome b5 + Oxygen + 2 H+ <=> Oleoyl-CoA + 2 Ferricytochrome b5 + 2 H2O (R02222, EC 1.14.19.1). Catalysed by stearoyl-CoA desaturase (Delta-9 desaturase): IM676_01945.

Modules complete in this genome
  beta-Oxidation, acyl-CoA synthesis (M00086)
  Fatty acid biosynthesis, initiation (M00082)
  Fatty acid biosynthesis, elongation (M00083)

Related pathways
  Citrate cycle (TCA cycle)
